ATLASmodel_new (apachecolab/GEM-Generation-Pipeline): Reactions with no subsystem (part 428 of 453)
Organism: an organism or community that the file does not name
133845 reactions.

125471. R125524
   2-Methylfumaryl-CoA + 7,10,13,16-Docosatetraenoic acid <=> Mesaconate + (7Z,10Z,13Z,16Z)-Docosatetraenoyl-CoA

125472. R125611
   Fluoroacetate + (7Z,10Z,13Z,16Z)-Docosatetraenoyl-CoA <=> 7,10,13,16-Docosatetraenoic acid + Fluoroacetyl-CoA

125473. R125727
   (9Z,12Z,15Z)-Octadecatrienoyl-CoA + 7,10,13,16-Docosatetraenoic acid <=> (9Z,12Z,15Z)-Octadecatrienoic acid + (7Z,10Z,13Z,16Z)-Docosatetraenoyl-CoA

125474. R125840
   Benzoyl acetyl-CoA + 7,10,13,16-Docosatetraenoic acid <=> 3-Oxo-3-phenylpropanoate + (7Z,10Z,13Z,16Z)-Docosatetraenoyl-CoA

125475. R125873
   2-Oxo-delta3-4,5,5-trimethylcyclopentenylacetate + (7Z,10Z,13Z,16Z)-Docosatetraenoyl-CoA <=> [(1R)-2,2,3-Trimethyl-5-oxocyclopent-3-enyl]acetyl-CoA + 7,10,13,16-Docosatetraenoic acid

125476. R125915
   3-(Methylthio)propanoate + (7Z,10Z,13Z,16Z)-Docosatetraenoyl-CoA <=> 7,10,13,16-Docosatetraenoic acid + 3-(Methylthio)propanoyl-CoA

125477. R125945
   7,10,13,16-Docosatetraenoic acid + Docosanoyl-CoA <=> Docosanoic acid + (7Z,10Z,13Z,16Z)-Docosatetraenoyl-CoA

125478. R125974
   Erucic acid + (7Z,10Z,13Z,16Z)-Docosatetraenoyl-CoA <=> 7,10,13,16-Docosatetraenoic acid + Docosenoyl-CoA

125479. R126002
   7,10,13,16-Docosatetraenoic acid + Tetracosanoyl-CoA <=> Tetracosanoic acid + (7Z,10Z,13Z,16Z)-Docosatetraenoyl-CoA

125480. R126029
   (15Z)-Tetracosenoic acid + (7Z,10Z,13Z,16Z)-Docosatetraenoyl-CoA <=> 7,10,13,16-Docosatetraenoic acid + Tetracosenoyl-CoA

125481. R126058
   (+)-7-Isojasmonic acid CoA + 7,10,13,16-Docosatetraenoic acid <=> (-)-Jasmonic acid + (7Z,10Z,13Z,16Z)-Docosatetraenoyl-CoA

125482. R126083
   Benzylsuccinate + (7Z,10Z,13Z,16Z)-Docosatetraenoyl-CoA <=> Benzylsuccinyl-CoA + 7,10,13,16-Docosatetraenoic acid

125483. R126109
   Cyclohexane-1-carboxylate + (7Z,10Z,13Z,16Z)-Docosatetraenoyl-CoA <=> Cyclohexane-1-carboxyl-CoA + 7,10,13,16-Docosatetraenoic acid

125484. R126134
   Ecgonine + (7Z,10Z,13Z,16Z)-Docosatetraenoyl-CoA <=> Pseudoecgonyl-CoA + 7,10,13,16-Docosatetraenoic acid

125485. R124750
   gamma-Linolenoyl-CoA + Ecgonine <=> (6Z,9Z,12Z)-Octadecatrienoic acid + Pseudoecgonyl-CoA

125486. R124813
   (8Z,11Z,14Z)-Icosatrienoic acid + Pseudoecgonyl-CoA <=> 8,11,14-Eicosatrienoyl-CoA + Ecgonine

125487. R124790
   (8Z,11Z,14Z)-Icosatrienoic acid + 2-Oxoglutaryl-CoA <=> 2-Oxoglutarate + 8,11,14-Eicosatrienoyl-CoA

125488. R124625
   4-Acetamidobutanoate + 2-Oxoglutaryl-CoA <=> 2-Oxoglutarate + 4-Acetamidobutanoyl-CoA

125489. R124680
   L-2-Hydroxyphytanate + 2-Oxoglutaryl-CoA <=> 2-Oxoglutarate + 2-Hydroxyphytanoyl-CoA

125490. R124877
   3-Hydroxy-3-methylglutarate + 2-Oxoglutaryl-CoA <=> 2-Oxoglutarate + (S)-3-Hydroxy-3-methylglutaryl-CoA

125491. R124885
   3-Hydroxymonocarboxylic acid + 2-Oxoglutaryl-CoA <=> 2-Oxoglutarate + (3S)-3-Hydroxyacyl-CoA

125492. R124928
   Monoamide of dicarboxylate + 2-Oxoglutaryl-CoA <=> 2-Oxoglutarate + Malonamoyl-CoA

125493. R125149
   3alpha,7alpha,12alpha-Trihydroxy-5beta-cholestanoate + 2-Oxoglutaryl-CoA <=> 2-Oxoglutarate + 3alpha,7alpha,12alpha-Trihydroxy-5beta-cholestanoyl-CoA

125494. R125564
   L-threo-3-Methylmalate + 2-Oxoglutaryl-CoA <=> 2-Oxoglutarate + L-erythro-3-Methylmalyl-CoA

125495. R125627
   Fluoroacetate + 2-Oxoglutaryl-CoA <=> 2-Oxoglutarate + Fluoroacetyl-CoA

125496. R125605
   Fluoroacetate + Phenylglyoxylyl-CoA <=> alpha-Oxo-benzeneacetic acid + Fluoroacetyl-CoA

125497. R125606
   Fluoroacetate + (9Z,12Z,15Z)-Octadecatrienoyl-CoA <=> (9Z,12Z,15Z)-Octadecatrienoic acid + Fluoroacetyl-CoA

125498. R125612
   Fluoroacetate + (11Z,14Z,17Z)-Icosatrienoyl-CoA <=> Icosatrienoic acid + Fluoroacetyl-CoA

125499. R125728
   (9Z,12Z,15Z)-Octadecatrienoyl-CoA + Icosatrienoic acid <=> (9Z,12Z,15Z)-Octadecatrienoic acid + (11Z,14Z,17Z)-Icosatrienoyl-CoA

125500. R125841
   Benzoyl acetyl-CoA + Icosatrienoic acid <=> 3-Oxo-3-phenylpropanoate + (11Z,14Z,17Z)-Icosatrienoyl-CoA

125501. R125874
   2-Oxo-delta3-4,5,5-trimethylcyclopentenylacetate + (11Z,14Z,17Z)-Icosatrienoyl-CoA <=> [(1R)-2,2,3-Trimethyl-5-oxocyclopent-3-enyl]acetyl-CoA + Icosatrienoic acid

125502. R125916
   3-(Methylthio)propanoate + (11Z,14Z,17Z)-Icosatrienoyl-CoA <=> Icosatrienoic acid + 3-(Methylthio)propanoyl-CoA

125503. R125946
   Docosanoic acid + (11Z,14Z,17Z)-Icosatrienoyl-CoA <=> Icosatrienoic acid + Docosanoyl-CoA

125504. R125975
   Erucic acid + (11Z,14Z,17Z)-Icosatrienoyl-CoA <=> Icosatrienoic acid + Docosenoyl-CoA

125505. R126003
   Tetracosanoic acid + (11Z,14Z,17Z)-Icosatrienoyl-CoA <=> Icosatrienoic acid + Tetracosanoyl-CoA

125506. R126030
   (15Z)-Tetracosenoic acid + (11Z,14Z,17Z)-Icosatrienoyl-CoA <=> Icosatrienoic acid + Tetracosenoyl-CoA

125507. R126059
   (+)-7-Isojasmonic acid CoA + Icosatrienoic acid <=> (-)-Jasmonic acid + (11Z,14Z,17Z)-Icosatrienoyl-CoA

125508. R126084
   Benzylsuccinate + (11Z,14Z,17Z)-Icosatrienoyl-CoA <=> Benzylsuccinyl-CoA + Icosatrienoic acid

125509. R126110
   Cyclohexane-1-carboxylate + (11Z,14Z,17Z)-Icosatrienoyl-CoA <=> Cyclohexane-1-carboxyl-CoA + Icosatrienoic acid

125510. R126135
   Ecgonine + (11Z,14Z,17Z)-Icosatrienoyl-CoA <=> Pseudoecgonyl-CoA + Icosatrienoic acid

125511. R124866
   2-Methylbut-2-enoyl-CoA + Ecgonine <=> Tiglic acid + Pseudoecgonyl-CoA

125512. R124949
   Monoamide of dicarboxylate + Pseudoecgonyl-CoA <=> Malonamoyl-CoA + Ecgonine

125513. R124641
   4-Acetamidobutanoate + Malonamoyl-CoA <=> 4-Acetamidobutanoyl-CoA + Monoamide of dicarboxylate

125514. R124630
   4-Acetamidobutanoyl-CoA + (6Z,9Z,12Z)-Octadecatrienoic acid <=> 4-Acetamidobutanoate + gamma-Linolenoyl-CoA

125515. R124631
   4-Acetamidobutanoate + 2-Methylbut-2-enoyl-CoA <=> 4-Acetamidobutanoyl-CoA + Tiglic acid

125516. R124639
   4-Acetamidobutanoyl-CoA + L-threo-3-Methylmalate <=> 4-Acetamidobutanoate + L-erythro-3-Methylmalyl-CoA

125517. R124642
   4-Acetamidobutanoyl-CoA + 3-Oxo-3-phenylpropanoate <=> 4-Acetamidobutanoate + Benzoyl acetyl-CoA

125518. R124643
   4-Acetamidobutanoyl-CoA + 2-Oxo-delta3-4,5,5-trimethylcyclopentenylacetate <=> 4-Acetamidobutanoate + [(1R)-2,2,3-Trimethyl-5-oxocyclopent-3-enyl]acetyl-CoA

125519. R124645
   4-Acetamidobutanoyl-CoA + Benzylsuccinate <=> 4-Acetamidobutanoate + Benzylsuccinyl-CoA

125520. R124646
   4-Acetamidobutanoyl-CoA + Cyclohexane-1-carboxylate <=> 4-Acetamidobutanoate + Cyclohexane-1-carboxyl-CoA

125521. R124647
   4-Acetamidobutanoyl-CoA + (3R)-3-Isopropenyl-6-oxoheptanoate <=> 4-Acetamidobutanoate + (3R)-3-Isopropenyl-6-oxoheptanoyl-CoA

125522. R124648
   4-Acetamidobutanoate + trans-2-Methyl-5-isopropylhexa-2,5-dienoyl-CoA <=> 4-Acetamidobutanoyl-CoA + trans-2-Methyl-5-isopropylhexa-2,5-dienoic acid

125523. R124649
   4-Acetamidobutanoyl-CoA + 3-Isopropyl-3-butenoic acid <=> 4-Acetamidobutanoate + 3-Isopropylbut-3-enoyl-CoA

125524. R124650
   4-Acetamidobutanoate + 5-Hydroxyferuloyl-CoA <=> 4-Acetamidobutanoyl-CoA + 5-Hydroxyferulic acid methyl ester

125525. R127342
   CoA|CoenzymeA|CoA-SH| + 4-Acetamidobutanoate <=> H2O + 4-Acetamidobutanoyl-CoA

125526. R130045
   H2O + 4-Acetamidobutanoyl-CoA <=> Acetate + 4-Aminobutanoyl-CoA

125527. R127317
   CoA|CoenzymeA|CoA-SH| + 4-Aminobutanoate <=> H2O + 4-Aminobutanoyl-CoA

125528. R133170
   Ammonia + Vinylacetyl-CoA <=> 4-Aminobutanoyl-CoA

125529. R133640
   4-Aminobutanoyl-CoA <=> 3-Aminobutanoyl-CoA

125530. R133795
   ATP + CoA|CoenzymeA|CoA-SH| + 4-Aminobutanoate <=> Diphosphate + AMP + 4-Aminobutanoyl-CoA

125531. R134152
   ATP + Acetate + 4-Aminobutanoyl-CoA <=> Diphosphate + AMP + 4-Acetamidobutanoyl-CoA

125532. R133842
   ATP + CoA|CoenzymeA|CoA-SH| + 4-Acetamidobutanoate <=> Diphosphate + AMP + 4-Acetamidobutanoyl-CoA

125533. R134616
   ATP + Acetate + 4-Aminobutanoyl-CoA <=> ADP + Orthophosphate + 4-Acetamidobutanoyl-CoA

125534. R129908
   H2O + N-Acetyl-D-glucosaminylphosphatidylinositol <=> Acetate + 6-(alpha-D-Glucosaminyl)-1-phosphatidyl-1D-myo-inositol

125535. R133981
   ATP + 6-(alpha-D-Glucosaminyl)-1-phosphatidyl-1D-myo-inositol <=> Diphosphate + AMP + N-Acetyl-D-glucosaminylphosphatidylinositol

125536. R128744
   H2O + N-Acetyl-D-glucosaminylphosphatidylinositol <=> N-Acetyl-D-glucosamine + 1-Phosphatidyl-D-myo-inositol

125537. R127806
   H2O + 1-Phosphatidyl-1D-myo-inositol 4-phosphate <=> Orthophosphate + 1-Phosphatidyl-D-myo-inositol

125538. R137695
   ATP + 1-Phosphatidyl-D-myo-inositol <=> ADP + 1-Phosphatidyl-1D-myo-inositol 5-phosphate

125539. R137765
   H2O + 1-Phosphatidyl-D-myo-inositol 4,5-bisphosphate <=> Orthophosphate + 1-Phosphatidyl-1D-myo-inositol 5-phosphate

125540. R128488
   H2O + 4-(N-Acetyl-beta-D-glucosaminyl)-beta-D-mannosyl-R <=> N-Acetyl-D-glucosamine + beta-D-Galactoside

125541. R128490
   H2O + N-Acetyl-alpha-D-glucosaminyl-(1->4)-beta-D-glucuronosyl-(1->4)-N-acetyl-alpha-D-glucosaminylproteoglycan <=> N-Acetyl-D-glucosamine + beta-D-Glucuronosyl-(1->4)-N-acetyl-alpha-D-glucosaminylproteoglycan

125542. R128647
   H2O + N-Acetyl-D-galactosaminyl-alpha-(1->3)-N,N'-diacetyl-alpha-D-bacillosaminyldiphospho-tritrans,heptacis-undecaprenol <=> N-Acetyl-D-glucosamine + N,N'-Diacetyl-alpha-D-bacillosaminyldiphospho-tritrans,heptacis-undecaprenol

125543. R128688
   H2O + 3-O-[N-Acetyl-beta-D-glucosaminyl-(1->4)-alpha-D-mannosyl]-L-threonyl-[protein] <=> N-Acetyl-D-glucosamine + 3-O-(alpha-D-Mannosyl)-L-threonyl-[protein]

125544. R128693
   H2O + 3-O-[N-Acetyl-beta-D-galactosaminyl-(1->3)-N-acetyl-beta-D-glucosaminyl-(1->4)-alpha-D-mannosyl]-L-threonyl-[protein] <=> N-Acetyl-D-glucosamine + 3-O-[N-Acetyl-beta-D-glucosaminyl-(1->4)-alpha-D-mannosyl]-L-threonyl-[protein]

125545. R128728
   H2O + N-Acetyllactosamine <=> D-Glucose + N-Acetyl-D-glucosamine

125546. R128800
   H2O + Globoside <=> N-Acetyl-D-glucosamine + alpha-D-Galactosyl-(1->4)-beta-D-galactosyl-(1->4)-beta-D-glucosyl-(1<->1)-ceramide

125547. R128855
   H2O + N,N'-Diacetylchitobiosyldiphosphodolichol <=> N-Acetyl-D-glucosamine + N-Acetyl-D-glucosaminyldiphosphodolichol

125548. R128864
   H2O + N-Acetyl-D-glucosaminyl-poly(ribitol phosphate) <=> N-Acetyl-D-glucosamine + Poly(ribitol phosphate)

125549. R128891
   H2O + 17alpha-(N-Acetyl-D-glucosaminyl)-estradiol 3-D-glucuronoside <=> N-Acetyl-D-glucosamine + Estradiol-17alpha 3-D-glucuronoside

125550. R128897
   H2O + N-Acetyl-beta-D-glucosaminyl-(1->3)-beta-D-galactosyl-(1->4)-beta-D-glucosyl-(1<->1)-ceramide <=> N-Acetyl-D-glucosamine + beta-D-Galactosyl-(1->4)-beta-D-glucosyl-(1<->1)-ceramide

125551. R128161
   H2O + Lactosylceramide sulfate <=> Sulfate + beta-D-Galactosyl-(1->4)-beta-D-glucosyl-(1<->1)-ceramide

125552. R128322
   beta-D-Galactosyl-(1->4)-beta-D-glucosyl-(1<->1)-ceramide + Vincristine sulfate <=> H2O + Lactosylceramide sulfate + Vincristine

125553. R128323
   beta-D-Galactosyl-(1->4)-beta-D-glucosyl-(1<->1)-ceramide + Calcium sulfate hemihydrate <=> H2O + Sulfate + Lactosylceramide sulfate

125554. R128324
   beta-D-Galactosyl-(1->4)-beta-D-glucosyl-(1<->1)-ceramide <=> H2O + Lactosylceramide sulfate + Oxyquinoline sulfate

125555. R128266
   Protein tyrosine <=> H2O + Protein tyrosine-O-sulfate + Oxyquinoline sulfate

125556. R128313
   beta-D-Glucosyl-(1<->1)-ceramide <=> H2O + Sulfatide + Oxyquinoline sulfate

125557. R128387
   alpha-D-Glucosyl-1,6-alpha-D-glucosyl-1,6-alpha-D-glucosyl-1,3-1-O-alkyl-2-O-acylglycerol <=> H2O + 6-Sulfo-alpha-D-glucosyl-1,6-alpha-D-glucosyl-1,6-alpha-D-glucosyl-1,3-1-O-alkyl-2-O-acylglycerol + Oxyquinoline sulfate

125558. R117121
   Heparan sulfate alpha-D-glucosaminide + 6-Sulfo-alpha-D-glucosyl-1,6-alpha-D-glucosyl-1,6-alpha-D-glucosyl-1,3-1-O-alkyl-2-O-acylglycerol <=> alpha-D-Glucosyl-1,6-alpha-D-glucosyl-1,6-alpha-D-glucosyl-1,3-1-O-alkyl-2-O-acylglycerol + [Heparan sulfate]-glucosamine 3-sulfate

125559. R117153
   UDP-N-acetyl-D-galactosamine 4-sulfate + 6-Sulfo-alpha-D-glucosyl-1,6-alpha-D-glucosyl-1,6-alpha-D-glucosyl-1,3-1-O-alkyl-2-O-acylglycerol <=> UDP-N-acetyl-D-galactosamine 4,6-bissulfate + alpha-D-Glucosyl-1,6-alpha-D-glucosyl-1,6-alpha-D-glucosyl-1,3-1-O-alkyl-2-O-acylglycerol

125560. R117043
   Adenosine 2',5'-bisphosphate + UDP-N-acetyl-D-galactosamine 4,6-bissulfate <=> 2'-Phosphoadenylylsulfate + UDP-N-acetyl-D-galactosamine 4-sulfate

125561. R117028
   Adenosine 2',5'-bisphosphate + Gonyautoxin 8 <=> 2'-Phosphoadenylylsulfate + Gonyautoxin 2

125562. R117114
   Heparan sulfate alpha-D-glucosaminide + Gonyautoxin 8 <=> [Heparan sulfate]-glucosamine 3-sulfate + Gonyautoxin 2

125563. R117147
   UDP-N-acetyl-D-galactosamine 4-sulfate + Gonyautoxin 8 <=> UDP-N-acetyl-D-galactosamine 4,6-bissulfate + Gonyautoxin 2

125564. R117182
   alpha-D-Glucosyl-1,6-alpha-D-glucosyl-1,6-alpha-D-glucosyl-1,3-1-O-alkyl-2-O-acylglycerol + Gonyautoxin 8 <=> 6-Sulfo-alpha-D-glucosyl-1,6-alpha-D-glucosyl-1,6-alpha-D-glucosyl-1,3-1-O-alkyl-2-O-acylglycerol + Gonyautoxin 2

125565. R117215
   2-Methoxyestrone + Gonyautoxin 8 <=> 2-Methoxyestrone 3-sulfate + Gonyautoxin 2

125566. R117244
   2-Methoxy-17beta-estradiol + Gonyautoxin 8 <=> 2-Methoxyestradiol-17beta 3-sulfate + Gonyautoxin 2

125567. R117389
   Thienamycin + Gonyautoxin 8 <=> Gonyautoxin 2 + Deacetylepithienamycin F

125568. R117471
   Betanin + Gonyautoxin 8 <=> Prebetanin + Gonyautoxin 2

125569. R117490
   Hymexazol + Gonyautoxin 8 <=> 5-Methyl-3-isoxazolyl sulfate + Gonyautoxin 2

125570. R117509
   17beta-Estradiol 17-(beta-D-glucuronide) + Gonyautoxin 8 <=> 17beta-Estradiol 3-sulfate-17-(beta-D-glucuronide) + Gonyautoxin 2

125571. R117541
   E3040 + Gonyautoxin 8 <=> E3040 sulfate + Gonyautoxin 2

125572. R117595
   1-Hydroxypyrene + Gonyautoxin 8 <=> Gonyautoxin 2 + 1-Pyrenylsulfate

125573. R117601
   Glycolithocholate + Gonyautoxin 8 <=> Sulfoglycolithocholate + Gonyautoxin 2

125574. R117624
   Indolylmethyl-desulfoglucosinolate + Gonyautoxin 8 <=> Glucobrassicin + Gonyautoxin 2

125575. R117627
   5alpha-Cyprinol + Gonyautoxin 8 <=> 5beta-Cyprinolsulfate + Gonyautoxin 2

125576. R117630
   p-Hydroxybenzyldesulphoglucosinolate + Gonyautoxin 8 <=> Sinalbin + Gonyautoxin 2

125577. R117633
   3-Methylthiopropyl-desulfoglucosinolate + Gonyautoxin 8 <=> Glucoiberverin + Gonyautoxin 2

125578. R117636
   4-Methylthiobutyl-desulfoglucosinolate + Gonyautoxin 8 <=> Glucoerucin + Gonyautoxin 2

125579. R117641
   desulfo-Glucosinolate + Gonyautoxin 8 <=> Gonyautoxin 2 + Glucosinolate

125580. R117648
   Epithienamycin A + Gonyautoxin 8 <=> Gonyautoxin 2 + Epithienamycin F

125581. R117654
   OA-6129 B1 + Gonyautoxin 8 <=> Gonyautoxin 2 + OA-6129 C

125582. R117658
   Epithienamycin B + Gonyautoxin 8 <=> Epithienamycin E + Gonyautoxin 2

125583. R117665
   7-Hydroxymethyl-12-methylbenz[a]anthracene + Gonyautoxin 8 <=> Gonyautoxin 2 + 7-Hydroxymethyl-12-methylbenz[a]anthracene sulfate

125584. R117674
   Gonyautoxin 8 + 2-Hydroxyamino-1-methyl-6-phenylimidazo[4,5-b]pyridine <=> Gonyautoxin 2 + N-Sulfonyloxy-PhIP

125585. R117675
   Gonyautoxin 8 + Desulfo-A47934 <=> A47934 + Gonyautoxin 2

125586. R117676
   Gonyautoxin 8 + Galactosyl-1-alkyl-2-acylglycerol <=> Gonyautoxin 2 + Seminolipid

125587. R117329
   S-Sulfo-L-cysteine + Galactosyl-1-alkyl-2-acylglycerol <=> L-Cysteine + Seminolipid

125588. R117373
   Benzenamine sulfate + Galactosyl-1-alkyl-2-acylglycerol <=> Aniline + Seminolipid

125589. R117391
   Thienamycin + Seminolipid <=> Deacetylepithienamycin F + Galactosyl-1-alkyl-2-acylglycerol

125590. R117116
   Heparan sulfate alpha-D-glucosaminide + Deacetylepithienamycin F <=> Thienamycin + [Heparan sulfate]-glucosamine 3-sulfate

125591. R117149
   UDP-N-acetyl-D-galactosamine 4,6-bissulfate + Thienamycin <=> UDP-N-acetyl-D-galactosamine 4-sulfate + Deacetylepithienamycin F

125592. R117184
   alpha-D-Glucosyl-1,6-alpha-D-glucosyl-1,6-alpha-D-glucosyl-1,3-1-O-alkyl-2-O-acylglycerol + Deacetylepithienamycin F <=> 6-Sulfo-alpha-D-glucosyl-1,6-alpha-D-glucosyl-1,6-alpha-D-glucosyl-1,3-1-O-alkyl-2-O-acylglycerol + Thienamycin

125593. R117179
   alpha-D-Glucosyl-1,6-alpha-D-glucosyl-1,6-alpha-D-glucosyl-1,3-1-O-alkyl-2-O-acylglycerol + 7-Hydroxymethyl-12-methylbenz[a]anthracene sulfate <=> 6-Sulfo-alpha-D-glucosyl-1,6-alpha-D-glucosyl-1,6-alpha-D-glucosyl-1,3-1-O-alkyl-2-O-acylglycerol + 7-Hydroxymethyl-12-methylbenz[a]anthracene

125594. R117111
   Heparan sulfate alpha-D-glucosaminide + 7-Hydroxymethyl-12-methylbenz[a]anthracene sulfate <=> [Heparan sulfate]-glucosamine 3-sulfate + 7-Hydroxymethyl-12-methylbenz[a]anthracene

125595. R117144
   UDP-N-acetyl-D-galactosamine 4-sulfate + 7-Hydroxymethyl-12-methylbenz[a]anthracene sulfate <=> UDP-N-acetyl-D-galactosamine 4,6-bissulfate + 7-Hydroxymethyl-12-methylbenz[a]anthracene

125596. R117212
   2-Methoxyestrone + 7-Hydroxymethyl-12-methylbenz[a]anthracene sulfate <=> 2-Methoxyestrone 3-sulfate + 7-Hydroxymethyl-12-methylbenz[a]anthracene

125597. R117241
   2-Methoxy-17beta-estradiol + 7-Hydroxymethyl-12-methylbenz[a]anthracene sulfate <=> 2-Methoxyestradiol-17beta 3-sulfate + 7-Hydroxymethyl-12-methylbenz[a]anthracene

125598. R117303
   5alpha-Cyprinol + 7-Hydroxymethyl-12-methylbenz[a]anthracene sulfate <=> 5beta-Cyprinolsulfate + 7-Hydroxymethyl-12-methylbenz[a]anthracene

125599. R117326
   S-Sulfo-L-cysteine + 7-Hydroxymethyl-12-methylbenz[a]anthracene <=> L-Cysteine + 7-Hydroxymethyl-12-methylbenz[a]anthracene sulfate

125600. R117370
   Benzenamine sulfate + 7-Hydroxymethyl-12-methylbenz[a]anthracene <=> Aniline + 7-Hydroxymethyl-12-methylbenz[a]anthracene sulfate

125601. R117386
   Thienamycin + 7-Hydroxymethyl-12-methylbenz[a]anthracene sulfate <=> 7-Hydroxymethyl-12-methylbenz[a]anthracene + Deacetylepithienamycin F

125602. R117455
   p-Hydroxybenzyldesulphoglucosinolate + 7-Hydroxymethyl-12-methylbenz[a]anthracene sulfate <=> Sinalbin + 7-Hydroxymethyl-12-methylbenz[a]anthracene

125603. R117468
   Betanin + 7-Hydroxymethyl-12-methylbenz[a]anthracene sulfate <=> Prebetanin + 7-Hydroxymethyl-12-methylbenz[a]anthracene

125604. R117487
   5-Methyl-3-isoxazolyl sulfate + 7-Hydroxymethyl-12-methylbenz[a]anthracene <=> Hymexazol + 7-Hydroxymethyl-12-methylbenz[a]anthracene sulfate

125605. R117506
   17beta-Estradiol 3-sulfate-17-(beta-D-glucuronide) + 7-Hydroxymethyl-12-methylbenz[a]anthracene <=> 17beta-Estradiol 17-(beta-D-glucuronide) + 7-Hydroxymethyl-12-methylbenz[a]anthracene sulfate

125606. R117526
   Glycolithocholate + 7-Hydroxymethyl-12-methylbenz[a]anthracene sulfate <=> Sulfoglycolithocholate + 7-Hydroxymethyl-12-methylbenz[a]anthracene

125607. R117538
   E3040 sulfate + 7-Hydroxymethyl-12-methylbenz[a]anthracene <=> E3040 + 7-Hydroxymethyl-12-methylbenz[a]anthracene sulfate

125608. R117555
   Epithienamycin B + 7-Hydroxymethyl-12-methylbenz[a]anthracene sulfate <=> Epithienamycin E + 7-Hydroxymethyl-12-methylbenz[a]anthracene

125609. R117566
   A47934 + 7-Hydroxymethyl-12-methylbenz[a]anthracene <=> 7-Hydroxymethyl-12-methylbenz[a]anthracene sulfate + Desulfo-A47934

125610. R117592
   1-Hydroxypyrene + 7-Hydroxymethyl-12-methylbenz[a]anthracene sulfate <=> 1-Pyrenylsulfate + 7-Hydroxymethyl-12-methylbenz[a]anthracene

125611. R117376
   Benzenamine sulfate + 1-Hydroxypyrene <=> Aniline + 1-Pyrenylsulfate

125612. R117396
   Thienamycin + 1-Pyrenylsulfate <=> 1-Hydroxypyrene + Deacetylepithienamycin F

125613. R117460
   Sinalbin + 1-Hydroxypyrene <=> p-Hydroxybenzyldesulphoglucosinolate + 1-Pyrenylsulfate

125614. R116882
   4-Methylumbelliferone + Sinalbin <=> 4-Methylumbelliferone sulfate + p-Hydroxybenzyldesulphoglucosinolate

125615. R116920
   L-Tyrosine methyl ester 4-sulfate + p-Hydroxybenzyldesulphoglucosinolate <=> L-Tyrosine methyl ester + Sinalbin

125616. R116921
   L-Tyrosine methyl ester + Prebetanin <=> L-Tyrosine methyl ester 4-sulfate + Betanin

125617. R116922
   L-Tyrosine methyl ester + 2-Methoxyestrone 3-sulfate <=> L-Tyrosine methyl ester 4-sulfate + 2-Methoxyestrone

125618. R116923
   L-Tyrosine methyl ester + 2-Methoxyestradiol-17beta 3-sulfate <=> L-Tyrosine methyl ester 4-sulfate + 2-Methoxy-17beta-estradiol

125619. R116927
   L-Tyrosine methyl ester + 5-Methyl-3-isoxazolyl sulfate <=> L-Tyrosine methyl ester 4-sulfate + Hymexazol

125620. R116928
   L-Tyrosine methyl ester + 17beta-Estradiol 3-sulfate-17-(beta-D-glucuronide) <=> L-Tyrosine methyl ester 4-sulfate + 17beta-Estradiol 17-(beta-D-glucuronide)

125621. R116929
   L-Tyrosine methyl ester 4-sulfate + Glycolithocholate <=> L-Tyrosine methyl ester + Sulfoglycolithocholate

125622. R116930
   L-Tyrosine methyl ester + [Heparan sulfate]-glucosamine 3-sulfate <=> L-Tyrosine methyl ester 4-sulfate + Heparan sulfate alpha-D-glucosaminide

125623. R116931
   L-Tyrosine methyl ester + E3040 sulfate <=> L-Tyrosine methyl ester 4-sulfate + E3040

125624. R116932
   L-Tyrosine methyl ester 4-sulfate + Epithienamycin B <=> L-Tyrosine methyl ester + Epithienamycin E

125625. R116933
   L-Tyrosine methyl ester + A47934 <=> L-Tyrosine methyl ester 4-sulfate + Desulfo-A47934

125626. R116895
   4-Methylumbelliferone + A47934 <=> 4-Methylumbelliferone sulfate + Desulfo-A47934

125627. R117066
   Adenosine 2',5'-bisphosphate + A47934 <=> 2'-Phosphoadenylylsulfate + Desulfo-A47934

125628. R117136
   Heparan sulfate alpha-D-glucosaminide + A47934 <=> [Heparan sulfate]-glucosamine 3-sulfate + Desulfo-A47934

125629. R117168
   UDP-N-acetyl-D-galactosamine 4-sulfate + A47934 <=> UDP-N-acetyl-D-galactosamine 4,6-bissulfate + Desulfo-A47934

125630. R117203
   alpha-D-Glucosyl-1,6-alpha-D-glucosyl-1,6-alpha-D-glucosyl-1,3-1-O-alkyl-2-O-acylglycerol + A47934 <=> 6-Sulfo-alpha-D-glucosyl-1,6-alpha-D-glucosyl-1,6-alpha-D-glucosyl-1,3-1-O-alkyl-2-O-acylglycerol + Desulfo-A47934

125631. R117234
   2-Methoxyestrone + A47934 <=> 2-Methoxyestrone 3-sulfate + Desulfo-A47934

125632. R117262
   2-Methoxy-17beta-estradiol + A47934 <=> 2-Methoxyestradiol-17beta 3-sulfate + Desulfo-A47934

125633. R117289
   Glycochenodeoxycholate + A47934 <=> Glycochenodeoxycholate 7-sulfate + Desulfo-A47934

125634. R117284
   Glycochenodeoxycholate + 5-Methyl-3-isoxazolyl sulfate <=> Hymexazol + Glycochenodeoxycholate 7-sulfate

125635. R117285
   Glycochenodeoxycholate + 17beta-Estradiol 3-sulfate-17-(beta-D-glucuronide) <=> 17beta-Estradiol 17-(beta-D-glucuronide) + Glycochenodeoxycholate 7-sulfate

125636. R117286
   Glycolithocholate + Glycochenodeoxycholate 7-sulfate <=> Glycochenodeoxycholate + Sulfoglycolithocholate

125637. R117287
   Glycochenodeoxycholate + E3040 sulfate <=> E3040 + Glycochenodeoxycholate 7-sulfate

125638. R117288
   Glycochenodeoxycholate 7-sulfate + Epithienamycin B <=> Glycochenodeoxycholate + Epithienamycin E

125639. R117602
   Glycochenodeoxycholate 7-sulfate + 2-Hydroxyamino-1-methyl-6-phenylimidazo[4,5-b]pyridine <=> Glycochenodeoxycholate + N-Sulfonyloxy-PhIP

125640. R117327
   S-Sulfo-L-cysteine + 2-Hydroxyamino-1-methyl-6-phenylimidazo[4,5-b]pyridine <=> L-Cysteine + N-Sulfonyloxy-PhIP

125641. R117371
   Benzenamine sulfate + 2-Hydroxyamino-1-methyl-6-phenylimidazo[4,5-b]pyridine <=> Aniline + N-Sulfonyloxy-PhIP

125642. R117380
   Sulfatide + 2-Hydroxyamino-1-methyl-6-phenylimidazo[4,5-b]pyridine <=> beta-D-Glucosyl-(1<->1)-ceramide + N-Sulfonyloxy-PhIP

125643. R116302
   beta-D-Glucosyl-(1<->1)-ceramide + S-Sulfo-L-cysteine <=> L-Cysteine + Sulfatide

125644. R116306
   beta-D-Glucosyl-(1<->1)-ceramide + Prebetanin <=> Sulfatide + Betanin

125645. R116312
   beta-D-Glucosyl-(1<->1)-ceramide + 5-Methyl-3-isoxazolyl sulfate <=> Sulfatide + Hymexazol

125646. R116314
   beta-D-Glucosyl-(1<->1)-ceramide + 17beta-Estradiol 3-sulfate-17-(beta-D-glucuronide) <=> Sulfatide + 17beta-Estradiol 17-(beta-D-glucuronide)

125647. R116316
   beta-D-Glucosyl-(1<->1)-ceramide + [Heparan sulfate]-glucosamine 3-sulfate <=> Heparan sulfate alpha-D-glucosaminide + Sulfatide

125648. R116684
   1-Dodecanol + [Heparan sulfate]-glucosamine 3-sulfate <=> Heparan sulfate alpha-D-glucosaminide + SDS

125649. R116892
   4-Methylumbelliferone + [Heparan sulfate]-glucosamine 3-sulfate <=> Heparan sulfate alpha-D-glucosaminide + 4-Methylumbelliferone sulfate

125650. R117062
   Adenosine 2',5'-bisphosphate + [Heparan sulfate]-glucosamine 3-sulfate <=> 2'-Phosphoadenylylsulfate + Heparan sulfate alpha-D-glucosaminide

125651. R117032
   Adenosine 2',5'-bisphosphate + Chondroitin 4,6-sulfate <=> Chondroitin 6-sulfate + 2'-Phosphoadenylylsulfate

125652. R117033
   Adenosine 2',5'-bisphosphate + Chondroitin 4,6-sulfate <=> Chondroitin 4-sulfate + 2'-Phosphoadenylylsulfate

125653. R117037
   Adenosine 2',5'-bisphosphate + Quercetin 3,3',7-trissulfate <=> Quercetin 3,3'-bissulfate + 2'-Phosphoadenylylsulfate

125654. R128143
   H2O + Quercetin 3,3',7-trissulfate <=> Sulfate + Quercetin 3,3'-bissulfate

125655. R128273
   Quercetin 3-sulfate + Vincristine sulfate <=> H2O + Quercetin 3,3'-bissulfate + Vincristine

125656. R128275
   Quercetin 3-sulfate + Calcium sulfate hemihydrate <=> H2O + Sulfate + Quercetin 3,3'-bissulfate

125657. R128277
   Quercetin 3-sulfate + Vinblastine sulfate <=> H2O + Quercetin 3,3'-bissulfate + Vinblastine

125658. R128303
   Quercetin 3,3'-bissulfate + Vincristine sulfate <=> H2O + Quercetin 3,3',7-trissulfate + Vincristine

125659. R128304
   Quercetin 3,3'-bissulfate + Calcium sulfate hemihydrate <=> H2O + Sulfate + Quercetin 3,3',7-trissulfate

125660. R128305
   Quercetin 3,3'-bissulfate + Vinblastine sulfate <=> H2O + Quercetin 3,3',7-trissulfate + Vinblastine

125661. R128256
   Chondroitin + Vinblastine sulfate <=> H2O + Chondroitin 4-sulfate + Vinblastine

125662. R128257
   Chondroitin + Vinblastine sulfate <=> H2O + Chondroitin 6-sulfate + Vinblastine

125663. R128261
   Estrone + Vinblastine sulfate <=> H2O + Estrone 3-sulfate + Vinblastine

125664. R128259
   Estrone + Vincristine sulfate <=> H2O + Estrone 3-sulfate + Vincristine

125665. R128260
   Estrone + Calcium sulfate hemihydrate <=> H2O + Sulfate + Estrone 3-sulfate

125666. R128132
   H2O + 7-Hydroxymethyl-12-methylbenz[a]anthracene sulfate <=> Sulfate + 7-Hydroxymethyl-12-methylbenz[a]anthracene

125667. R117638
   desulfo-Glucosinolate + 7-Hydroxymethyl-12-methylbenz[a]anthracene sulfate <=> Glucosinolate + 7-Hydroxymethyl-12-methylbenz[a]anthracene

125668. R117451
   Sinalbin + desulfo-Glucosinolate <=> p-Hydroxybenzyldesulphoglucosinolate + Glucosinolate

125669. R117050
   Adenosine 2',5'-bisphosphate + Sinalbin <=> 2'-Phosphoadenylylsulfate + p-Hydroxybenzyldesulphoglucosinolate

125670. R117124
   Heparan sulfate alpha-D-glucosaminide + Sinalbin <=> [Heparan sulfate]-glucosamine 3-sulfate + p-Hydroxybenzyldesulphoglucosinolate

125671. R117156
   UDP-N-acetyl-D-galactosamine 4,6-bissulfate + p-Hydroxybenzyldesulphoglucosinolate <=> UDP-N-acetyl-D-galactosamine 4-sulfate + Sinalbin

125672. R117118
   Heparan sulfate alpha-D-glucosaminide + UDP-N-acetyl-D-galactosamine 4,6-bissulfate <=> UDP-N-acetyl-D-galactosamine 4-sulfate + [Heparan sulfate]-glucosamine 3-sulfate

125673. R117154
   UDP-N-acetyl-D-galactosamine 4-sulfate + S-Sulfo-L-cysteine <=> L-Cysteine + UDP-N-acetyl-D-galactosamine 4,6-bissulfate

125674. R117157
   UDP-N-acetyl-D-galactosamine 4-sulfate + Prebetanin <=> UDP-N-acetyl-D-galactosamine 4,6-bissulfate + Betanin

125675. R117158
   UDP-N-acetyl-D-galactosamine 4-sulfate + 2-Methoxyestrone 3-sulfate <=> UDP-N-acetyl-D-galactosamine 4,6-bissulfate + 2-Methoxyestrone

125676. R117159
   UDP-N-acetyl-D-galactosamine 4-sulfate + 2-Methoxyestradiol-17beta 3-sulfate <=> UDP-N-acetyl-D-galactosamine 4,6-bissulfate + 2-Methoxy-17beta-estradiol

125677. R117163
   UDP-N-acetyl-D-galactosamine 4-sulfate + 5-Methyl-3-isoxazolyl sulfate <=> UDP-N-acetyl-D-galactosamine 4,6-bissulfate + Hymexazol

125678. R117164
   UDP-N-acetyl-D-galactosamine 4-sulfate + 17beta-Estradiol 3-sulfate-17-(beta-D-glucuronide) <=> UDP-N-acetyl-D-galactosamine 4,6-bissulfate + 17beta-Estradiol 17-(beta-D-glucuronide)

125679. R117165
   UDP-N-acetyl-D-galactosamine 4,6-bissulfate + Glycolithocholate <=> UDP-N-acetyl-D-galactosamine 4-sulfate + Sulfoglycolithocholate

125680. R117166
   UDP-N-acetyl-D-galactosamine 4-sulfate + E3040 sulfate <=> UDP-N-acetyl-D-galactosamine 4,6-bissulfate + E3040

125681. R117167
   UDP-N-acetyl-D-galactosamine 4,6-bissulfate + Epithienamycin B <=> UDP-N-acetyl-D-galactosamine 4-sulfate + Epithienamycin E

125682. R128166
   H2O + UDP-N-acetyl-D-galactosamine 4-sulfate <=> UDP-N-acetyl-alpha-D-glucosamine|UDP-N-acetyl-D-glucosamine|UDP-N-acetylglucosamine| + Sulfate

125683. R128195
   UDP-N-acetyl-alpha-D-glucosamine|UDP-N-acetyl-D-glucosamine|UDP-N-acetylglucosamine| + Calcium sulfate hemihydrate <=> H2O + Sulfate + UDP-N-acetyl-D-galactosamine 4-sulfate

125684. R128168
   H2O + UDP-N-acetyl-D-galactosamine 4,6-bissulfate <=> Sulfate + UDP-N-acetyl-D-galactosamine 4-sulfate

125685. R128381
   UDP-N-acetyl-D-galactosamine 4-sulfate + Vincristine sulfate <=> H2O + UDP-N-acetyl-D-galactosamine 4,6-bissulfate + Vincristine

125686. R128382
   UDP-N-acetyl-D-galactosamine 4-sulfate + Calcium sulfate hemihydrate <=> H2O + Sulfate + UDP-N-acetyl-D-galactosamine 4,6-bissulfate

125687. R128383
   UDP-N-acetyl-D-galactosamine 4-sulfate + Vinblastine sulfate <=> H2O + UDP-N-acetyl-D-galactosamine 4,6-bissulfate + Vinblastine

125688. R128269
   Protein tyrosine + Vinblastine sulfate <=> H2O + Protein tyrosine-O-sulfate + Vinblastine

125689. R116942
   Protein tyrosine-O-sulfate <=> Protein tyrosine + (S)-2-O-Sulfolactate

125690. R117206
   6-Sulfo-alpha-D-glucosyl-1,6-alpha-D-glucosyl-1,6-alpha-D-glucosyl-1,3-1-O-alkyl-2-O-acylglycerol <=> (S)-2-O-Sulfolactate + alpha-D-Glucosyl-1,6-alpha-D-glucosyl-1,6-alpha-D-glucosyl-1,3-1-O-alkyl-2-O-acylglycerol

125691. R117381
   Sulfatide <=> beta-D-Glucosyl-(1<->1)-ceramide + (S)-2-O-Sulfolactate

125692. R116318
   beta-D-Glucosyl-(1<->1)-ceramide + E3040 sulfate <=> Sulfatide + E3040

125693. R117049
   Adenosine 2',5'-bisphosphate + Sulfatide <=> beta-D-Glucosyl-(1<->1)-ceramide + 2'-Phosphoadenylylsulfate

125694. R128311
   beta-D-Glucosyl-(1<->1)-ceramide + Vincristine sulfate <=> H2O + Sulfatide + Vincristine

125695. R128312
   beta-D-Glucosyl-(1<->1)-ceramide + Calcium sulfate hemihydrate <=> H2O + Sulfate + Sulfatide

125696. R128314
   beta-D-Glucosyl-(1<->1)-ceramide <=> H2O + Sulfatide + Quinacetol sulfate

125697. R128267
   Protein tyrosine <=> H2O + Protein tyrosine-O-sulfate + Quinacetol sulfate

125698. R128325
   beta-D-Galactosyl-(1->4)-beta-D-glucosyl-(1<->1)-ceramide <=> H2O + Lactosylceramide sulfate + Quinacetol sulfate

125699. R128388
   alpha-D-Glucosyl-1,6-alpha-D-glucosyl-1,6-alpha-D-glucosyl-1,3-1-O-alkyl-2-O-acylglycerol <=> H2O + 6-Sulfo-alpha-D-glucosyl-1,6-alpha-D-glucosyl-1,6-alpha-D-glucosyl-1,3-1-O-alkyl-2-O-acylglycerol + Quinacetol sulfate

125700. R117188
   alpha-D-Glucosyl-1,6-alpha-D-glucosyl-1,6-alpha-D-glucosyl-1,3-1-O-alkyl-2-O-acylglycerol + S-Sulfo-L-cysteine <=> L-Cysteine + 6-Sulfo-alpha-D-glucosyl-1,6-alpha-D-glucosyl-1,6-alpha-D-glucosyl-1,3-1-O-alkyl-2-O-acylglycerol

125701. R117190
   alpha-D-Glucosyl-1,6-alpha-D-glucosyl-1,6-alpha-D-glucosyl-1,3-1-O-alkyl-2-O-acylglycerol <=> 1-Dodecanol + 6-Sulfo-alpha-D-glucosyl-1,6-alpha-D-glucosyl-1,6-alpha-D-glucosyl-1,3-1-O-alkyl-2-O-acylglycerol

125702. R116672
   1-Dodecanol + S-Sulfo-L-cysteine <=> L-Cysteine + SDS

125703. R116675
   1-Dodecanol + Prebetanin <=> Betanin + SDS

125704. R97517
   Prunasin + Bougainvillein-r-I <=> Amygdalin + Betanin

125705. R97459
   Prunasin + (-)-Menthyl O-beta-D-glucoside <=> (-)-Menthol + Amygdalin

125706. R107896
   Linamarin + (-)-Menthyl O-beta-D-glucoside <=> (-)-Menthol + Linustatin

125707. R108053
   Stachyose + (-)-Menthyl O-beta-D-glucoside <=> (-)-Menthol + Verbascose

125708. R128821
   H2O + (-)-Menthyl O-beta-D-glucoside <=> D-Glucose + (-)-Menthol

125709. R128474
   H2O + Aureusidin 6-O-glucoside <=> D-Glucose + Aureusidin

125710. R128475
   H2O + Bracteatin 6-O-glucoside <=> D-Glucose + Bracteatin

125711. R128482
   H2O + Pelargonidin 3-O-sophoroside <=> D-Glucose + Pelargonidin 3-O-glucoside

125712. R128484
   H2O + Cyanidin 3-O-sophoroside <=> D-Glucose + Chrysanthemin

125713. R128487
   H2O + 6-(alpha-D-Mannosyl)-beta-D-mannosyl-R <=> D-Glucose + beta-D-Galactoside

125714. R128499
   H2O + Flavonol 3-O-beta-D-glucosyl-(1->2)-beta-D-glucosyl-(1->2)-beta-D-glucoside <=> D-Glucose + Flavonol 3-O-beta-D-glucosyl-(1->2)-beta-D-glucoside

125715. R128501
   H2O + Phlorizin chalcone <=> D-Glucose + Naringenin chalcone

125716. R128514
   H2O + Delphinidin 3-O-sophoroside <=> D-Glucose + Delphinidin 3-O-glucoside

125717. R128530
   H2O + Albireodelphin <=> D-Glucose + Delphinidin 3-glucoside 5-caffoyl-glucoside

125718. R128543
   H2O + Isoliquiritin <=> D-Glucose + Isoliquiritigenin

125719. R128550
   H2O + Genipin 1-beta-gentiobioside <=> D-Glucose + Geniposide

125720. R128556
   H2O + Timosaponin A-III <=> D-Glucose + Asparagoside A

125721. R128558
   H2O + Kanokoside D <=> D-Glucose + Patrinoside

125722. R128559
   H2O + Sakuranin <=> D-Glucose + Sakuranetin

125723. R128563
   H2O + Zizybeoside II <=> D-Glucose + Zizybeoside I

125724. R128568
   H2O + (-)-Pinoresinol glucoside <=> D-Glucose + (+)-Pinoresinol

125725. R128569
   H2O + Plantagoside <=> D-Glucose + Pentahydroxyflavanone

125726. R128575
   H2O + Akeboside Std <=> D-Glucose + Hederagenin 3-O-arabinoside

125727. R128584
   H2O + Curcumin diglucoside <=> D-Glucose + Curcumin monoglucoside

125728. R128585
   H2O + cyclo-Dopa 5-O-glucoside <=> D-Glucose + 2-Carboxy-2,3-dihydro-5,6-dihydroxyindole

125729. R128589
   H2O + 6-Hydroxyluteolin 7-glucoside <=> D-Glucose + 6-Hydroxyluteolin

125730. R128607
   H2O + 13-Sophorosyloxydocosanoic acid <=> D-Glucose + 13-beta-D-Glucosyloxydocosanoate

125731. R128611
   H2O + L-Ascorbic acid-2-glucoside <=> D-Glucose + Ascorbate

125732. R128615
   H2O + Kojibiose <=> D-Glucose + Galactose

125733. R131852
   Glyoxylate + L-Arabinose <=> CO2 + Galactose

125734. R131875
   Formaldehyde + L-Arabinose <=> Galactose

125735. R133394
   Galactose <=> Sorbose

125736. R128616
   H2O + Maltulose <=> D-Glucose + Sorbose

125737. R128617
   H2O + Melibiulose <=> D-Glucose + Sorbose

125738. R128618
   H2O + Turanose <=> D-Glucose + Sorbose

125739. R131874
   Formaldehyde + L-Arabinose <=> Sorbose

125740. R131956
   Sorbose <=> Glycerone + D-Glyceraldehyde

125741. R131980
   Ribulose <=> Glycerone + Glycolaldehyde

125742. R131985
   Sedoheptulose 7-phosphate <=> Glycerone + D-Erythrose 4-phosphate

125743. R131998
   2-Deoxy-5-keto-D-gluconic acid <=> Glycerone + 3-Oxopropanoate

125744. R132071
   D-Glyceraldehyde 3-phosphate + Glycerone <=> D-Fructose 6-phosphate

125745. R127567
   Orthophosphate + D-Fructose <=> H2O + D-Fructose 6-phosphate

125746. R127715
   Orthophosphate + D-Fructose 6-phosphate <=> H2O + beta-D-Fructose 2,6-bisphosphate

125747. R113122
   beta-D-Fructose 2-phosphate + Adenosine 2',5'-bisphosphate <=> AMP + beta-D-Fructose 2,6-bisphosphate

125748. R113126
   beta-D-Fructose 2-phosphate + Dihydrostreptomycin 3''-phosphate <=> beta-D-Fructose 2,6-bisphosphate + Dihydrostreptomycin

125749. R113133
   beta-D-Fructose 2-phosphate + 3'-Deoxydihydrostreptomycin 6,3''-bis-phosphate <=> beta-D-Fructose 2,6-bisphosphate + 3'-Deoxydihydrostreptomycin 3''-phosphate

125750. R112132
   Nicotinamide-beta-riboside + 3'-Deoxydihydrostreptomycin 6,3''-bis-phosphate <=> Nicotinamide D-ribonucleotide + 3'-Deoxydihydrostreptomycin 3''-phosphate

125751. R112579
   1-Alkyl-2-acylglycerol + 3'-Deoxydihydrostreptomycin 6,3''-bis-phosphate <=> 3'-Deoxydihydrostreptomycin 3''-phosphate + 2-Acyl-1-alkyl-sn-glycero-3-phosphate

125752. R127984
   H2O + 3'-Deoxydihydrostreptomycin 3''-phosphate <=> Orthophosphate + 3'-Deoxydihydrostreptomycin

125753. R127999
   H2O + 3'-Deoxydihydrostreptomycin 6,3''-bis-phosphate <=> Orthophosphate + 3'-Deoxydihydrostreptomycin 3''-phosphate

125754. R112576
   1-Alkyl-2-acylglycerol + 2-(alpha-D-Galactosyl)-sn-glycerol 3-phosphate <=> 2-Acyl-1-alkyl-sn-glycero-3-phosphate + 2-(beta-D-Glucosyl)-sn-glycerol

125755. R112585
   1-Alkyl-2-acylglycerol + alpha-D-Galactosyl-(1,1')-sn-glycerol 3-phosphate <=> 3-beta-D-Galactosyl-sn-glycerol + 2-Acyl-1-alkyl-sn-glycero-3-phosphate

125756. R110888
   3'-Ribonucleotide + 3-beta-D-Galactosyl-sn-glycerol <=> Nucleoside + alpha-D-Galactosyl-(1,1')-sn-glycerol 3-phosphate

125757. R111615
   Decaprenol phosphate + alpha-D-Galactosyl-(1,1')-sn-glycerol 3-phosphate <=> sn-Glycerol 3-phosphate + beta-D-Mannosylphosphodecaprenol

125758. R111551
   Decaprenol phosphate + (1->6)-beta-D-Galactosylgalactogen <=> Galactogen + beta-D-Mannosylphosphodecaprenol

125759. R108502
   Galactogen + 1,2-D-Glucosyl-5-D-(galactosyloxy)-L-lysine-procollagen <=> (1->6)-beta-D-Galactosylgalactogen + 5-(D-Galactosyloxy)-L-lysine-procollagen

125760. R108504
   Galactogen + D-Galactosyl-(1->3)-beta-D-galactosyl-(1->4)-beta-D-glucosyl-R <=> (1->6)-beta-D-Galactosylgalactogen + D-Galactosyl-(1->4)-beta-D-glucosyl-R

125761. R108508
   Galactogen + alpha-D-Galactosyl-1,3-beta-D-galactosyl-1,4-N-acetyl-D-glucosamine <=> N-Acetyllactosamine + (1->6)-beta-D-Galactosylgalactogen

125762. R108509
   Galactogen + alpha-D-Galactosyl-1,3-beta-D-galactosyl-1,4-N-acetyl-D-glucosaminyl-R <=> beta-D-Galactosyl-(1->4)-beta-N-acetyl-D-glucosaminyl-R + (1->6)-beta-D-Galactosylgalactogen

125763. R108510
   Galactogen + alpha-D-Galactosyl-(1,3)-[alpha-L-fucosyl-(1,2)]-D-galactoside <=> (1->6)-beta-D-Galactosylgalactogen + alpha-L-Fucosyl-1,2-beta-D-galactoside

125764. R108511
   Galactogen + Gal-alpha1->3(Fuc-alpha1->2)Gal-beta1->3GlcNAc-beta1->3LacCer <=> (1->6)-beta-D-Galactosylgalactogen + Fuc-alpha1->2Gal-beta1->3GlcNAc-beta1->3Gal-beta1->4Glc-beta1-1'Cer

125765. R108512
   Galactogen + alpha-D-Mannosyl-beta-D-mannosyl-diacetylchitobiosyldiphosphodolichol <=> (1->6)-beta-D-Galactosylgalactogen + alpha-D-Mannosylchitobiosyldiphosphodolichol

125766. R108513
   Galactogen + Umbelliferose <=> Sucrose + (1->6)-beta-D-Galactosylgalactogen

125767. R108517
   Galactogen + GD1b <=> (1->6)-beta-D-Galactosylgalactogen + GD2

125768. R108521
   Galactogen + 1-alpha-D-{(1,4)-alpha-D-Glucosyl}(n-1)-alpha-D-glucopyranoside <=> alpha,alpha-Trehalose + (1->6)-beta-D-Galactosylgalactogen